Pentose phosphate pathway in Clostridium sp. CAG:780
Subsystem of 1262839.0 (lanl/friendlyNets), a genome-scale metabolic model of Clostridium sp. CAG:780. It holds 6 reactions and 5 genes.
The model file names no subsystems; reactions are grouped by the subsystem or pathway that their identifiers have in BiGG, VMH, KEGG or MetaCyc, so a group may be only a fragment of its pathway.

reaction | equation | compartment | EC | gene rule | PMID
rxn01986_c0: 2-Deoxy-D-ribose 1-phosphate 1,5-phosphomutase | deoxyribose-1-phosphate <=> deoxyribose-5-phosphate | cytosol | 5.4.2.7 | CCZ18048.1 | -
rxn00778_c0: D-Ribose 1,5-phosphomutase | Ribose 1-phosphate <=> ribose-5-phosphate | cytosol | 5.4.2.2, 5.4.2.7 | CCZ18048.1 | -
rxn00777_c0: D-ribose-5-phosphate aldose-ketose-isomerase | ribose-5-phosphate <=> D-Ribulose5-phosphate | cytosol | 5.3.1.6 | CCZ18532.1 | -
rxn01116_c0: D-Ribulose-5-phosphate 3-epimerase | D-Ribulose5-phosphate <=> D-Xylulose5-phosphate | cytosol | 5.1.3.1 | CCZ18983.1 | -
rxn01200_c0: Sedoheptulose-7-phosphate:D-glyceraldehyde-3-phosphate glycolaldehyde transferase | Sedoheptulose7-phosphate + Glyceraldehyde3-phosphate <=> ribose-5-phosphate + D-Xylulose5-phosphate | cytosol | 2.2.1.1 | CCZ17793.1 or CCZ17795.1 | -
rxn01333_c0: sedoheptulose-7-phosphate:D-glyceraldehyde-3-phosphate glyceronetransferase | D-fructose-6-phosphate + D-Erythrose4-phosphate => Glyceraldehyde3-phosphate + Sedoheptulose7-phosphate | cytosol | 2.2.1.2 | - | -

Genes: CCZ18532.1, CCZ18983.1, CCZ18048.1, CCZ17793.1, CCZ17795.1